One subsystem of AGORA 1.03 Ureibacillus thermosphaericus str. Thermo-BF, a genome-scale metabolic model of Ureibacillus thermosphaericus str. Thermo-BF: 22 reactions and 27 genes.

1. alcohol dehydrogenase (ethanol), EC 1.1.1.1, 1.1.1.71
   ethanol + NAD+ <=> acetaldehyde + H+ + NADH  (cytosol)
   Genes: (g.24961.CDS.1359 or g.24961.CDS.1441) or (g.24961.CDS.1441 or g.24961.CDS.1359)

2. Aldehyde Dehydrogenase (Acetaldehyde, NAD), EC 1.2.1.3, 1.2.1.5
   acetaldehyde + H2O + NAD+ => acetate + 2 H+ + NADH  (cytosol)
   Genes: g.24961.CDS.2387 or g.24961.CDS.1290 or g.24961.CDS.1786 or g.24961.CDS.1639

3. Acetyl Coenzyme A Synthetase, EC 6.2.1.1
   acetate + ATP + CoA => Acetyl-CoA + AMP + Diphosphate  (cytosol)
   Genes: g.24961.CDS.830

4. pyruvate dehydrogenase (dihydrolipoamide) reversible, EC 2.3.1.12, 2.3.1.168
   S-Acetyldihydrolipoamide + CoA <=> Acetyl-CoA + dihydrolipoamide  (cytosol)
   Genes: g.24961.CDS.1119 or g.24961.CDS.67

5. pyruvate dehydrogenase (dihydrolipoamide dehydrogenase)
   dihydrolipoamide + NAD+ => H+ + lipoamide + NADH  (cytosol)
   Genes: g.24961.CDS.302 or g.24961.CDS.831 or g.24961.CDS.1756 or g.24961.CDS.139

6. pyruvate dehydrogenase (lipoamide), EC 1.2.4.1
   H+ + lipoamide + pyruvate => S-Acetyldihydrolipoamide + CO2  (cytosol)

7. Enolase, EC 4.2.1.11
   D-Glycerate 2-phosphate <=> H2O + Phosphoenolpyruvate  (cytosol)
   Genes: 1160707.3.peg.1853

8. Pyruvate Kinase, EC 2.7.1.40
   ADP + H+ + Phosphoenolpyruvate => ATP + pyruvate  (cytosol)
   Genes: g.24961.CDS.145

9. Phosphoenolpyruvate Carboxykinase (GTP)
   GTP + Oxaloacetate => CO2 + GDP + Phosphoenolpyruvate  (cytosol)
   Genes: g.24961.CDS.218

10. Phosphofructokinase, EC 2.7.1.11, 2.7.1.144, 2.7.1.56
   ATP + D-Tagatose 6-phosphate => ADP + H+ + D-Tagatose 1,6-biphosphate  (cytosol)
   Genes: g.24961.CDS.18

11. Phosphoglycerate Mutase, EC 5.4.2.1, 5.4.2.11, 5.4.2.12
   D-Glycerate 2-phosphate <=> 3-Phospho-D-glycerate  (cytosol)
   Genes: 1160707.3.peg.1854

12. Phosphoglycerate Kinase, EC 2.7.2.3
   3-Phospho-D-glycerate + ATP <=> 3-Phospho-D-glyceroyl phosphate + ADP  (cytosol)
   Genes: 1160707.3.peg.1856

13. Diphosphoglyceromutase, EC 5.4.2.4
   3-Phospho-D-glyceroyl phosphate <=> 2,3-bisphosphonato-D-glycerate(5-) + H+  (cytosol)
   Genes: g.24961.CDS.2565

14. Glyceraldehyde-3-Phosphate Dehydrogenase, EC 1.2.1.12, 1.2.1.59
   Glyceraldehyde 3-phosphate + NAD+ + phosphate <=> 3-Phospho-D-glyceroyl phosphate + H+ + NADH  (cytosol)
   Genes: 1160707.3.peg.1857

15. Phosphoglucomutase, EC 5.4.2.2, 5.4.2.5, 5.4.2.8
   D-Glucose 1-phosphate <=> D-Glucose 6-phosphate  (cytosol)
   Genes: unknown gene

16. alpha-D-Glucose 6-phosphate ketol-isomerase, EC 5.1.3.15, 5.3.1.9
   D-Glucose 6-phosphate <=> beta-D-glucose 6-phosphate  (cytosol)
   Genes: g.24961.CDS.592

17. beta-D-Glucose 6-phosphate ketol-isomerase, EC 5.3.1.9
   beta-D-glucose 6-phosphate <=> D-Fructose 6-phosphate  (cytosol)
   Genes: g.24961.CDS.592

18. Phosphofructokinase, EC 2.7.1.11
   ATP + D-Fructose 6-phosphate => ADP + D-Fructose 1,6-bisphosphate + H+  (cytosol)
   Genes: 1160707.3.peg.377

19. Fructose-Bisphosphate Aldolase, EC 4.1.2.13
   D-Fructose 1,6-bisphosphate <=> Dihydroxyacetone phosphate + Glyceraldehyde 3-phosphate  (cytosol)
   Genes: 1160707.3.peg.507

20. Triose-Phosphate Isomerase, EC 5.3.1.1
   Dihydroxyacetone phosphate <=> Glyceraldehyde 3-phosphate  (cytosol)
   Genes: 1160707.3.peg.1855

21. Fructose-Bisphosphatase, EC 3.1.3.11
   D-Fructose 1,6-bisphosphate + H2O => D-Fructose 6-phosphate + phosphate  (cytosol)
   Genes: 1160707.3.peg.504

22. Glucose-6-Phosphate Isomerase, EC 5.3.1.9
   D-Glucose 6-phosphate <=> D-Fructose 6-phosphate  (cytosol)
   Genes: 1160707.3.peg.418

Subsystem: Glycolysis/gluconeogenesis